One subsystem of Path2Models BMID000000142161, a genome-scale metabolic model of Enterobacter cloacae subsp. cloacae NCTC 9394: 11 reactions and 13 genes.
The model assigns no subsystems; reactions are grouped by the KEGG pathway of their KEGG reaction, so a group may be only a fragment of its pathway. Arrows are two-way because the pipeline did not curate directions.

reaction | equation | compartment | EC | gene rule | PMID
Hydrogen selenide:NADP+ oxidoreductase | 2 H(+) + 3 H2O + 3 NADP(+) + hydrogen selenide ⇌ 5 H(+) + selenous acid + 3 NADPH | intracellular | 1.8.1.2, 1.8.1.9 | ENC_17940 | -
selenite:reduced acceptor oxidoreductase | selenic acid + AH2 ⇌ selenous acid + H2O + an oxidized electron acceptor | intracellular | 1.97.1.9 | ENC_12140 | -
L-selenocysteine selenide-lyase (L-alanine-forming) | H(+) + L-alanine zwitterion + an oxidized electron acceptor + hydrogen selenide ⇌ AH2 + L-selenocysteine zwitterion | intracellular | 4.4.1.16 | ENC_13660 | -
ATP:selenide, water phosphotransferase | H2O + ATP + hydrogen selenide ⇌ H(+) + selenophosphate + AMP + phosphate | intracellular | 2.7.9.3 | ENC_14670 | -
selenophosphate:L-seryl-tRNASec selenium transferase | H(+) + phosphate + L-selenocysteinyl-tRNA(Sec) ⇌ selenophosphate + L-seryl-tRNA(Sec) | intracellular | 2.9.1.1 | ENC_43520 or ENC_47610 | -
ATP:selenate adenylyltransferase | 2 H(+) + selenic acid + ATP ⇌ 2 H(+) + diphosphate(3-) + adenosine 5'-phosphoselenate | intracellular | 2.7.7.4 | ENC_30070 | -
Selenomethionine:tRNAMet ligase (AMP-forming) | diphosphate(3-) + AMP + Sem-tRNA(Met) ⇌ L-selenomethionine + ATP + tRNA(Met) | intracellular | 6.1.1.10 | ENC_40450 | -
5-methyltetrahydropteroyltri-L-glutamate:L-selenohomocysteine Se-methyltransferase | 5 H(+) + L-selenomethionine + tetrahydropteroyltri-L-glutamate(4-) ⇌ 5 H(+) + selenohomocysteine + 5-methyltetrahydropteroyltri-L-glutamate(4-) | intracellular | 2.1.1.13, 2.1.1.14 | ENC_01820 or ENC_10900 or ENC_11480 | -
Selenocystathionine L-homocysteine-lyase (deaminating) | 2 H(+) + NH4(+) + pyruvate + selenohomocysteine ⇌ 2 H(+) + L-selenocystathionine + H2O | intracellular | 4.4.1.8 | ENC_12900 or ENC_32460 | -
Se-methyl-L-selenocysteine methaneselenol-lyase (deaminating; pyruvate-forming) | H2O + Se-methyl-L-selenocysteine zwitterion ⇌ NH4(+) + pyruvate + methylselenol | intracellular | 4.4.1.16 | ENC_13660 | -
methaneselenol:NADP+ oxidoreductase | 2 H2O + 2 NADP(+) + methylselenol ⇌ 2 H(+) + Methylselenic acid + 2 NADPH | intracellular | 1.8.1.9 | ENC_17940 | -

Genes: ENC_17940, ENC_14670, ENC_40450, ENC_12140, ENC_13660, ENC_30070, ENC_43520, ENC_47610, ENC_12900, ENC_32460, ENC_01820, ENC_10900, ENC_11480

Subsystem: Selenocompound metabolism